Valine, leucine and isoleucine biosynthesis in Erythranthe guttata
Subsystem of Erythranthe_guttata_SEED_model (dengxiao01/model_contorl), a genome-scale metabolic model of Erythranthe guttata. It holds 8 reactions and 10 genes.
The model file names no subsystems; reactions are grouped by the subsystem or pathway that their identifiers have in BiGG, VMH, KEGG or MetaCyc, so a group may be only a fragment of its pathway.

- 3-Isopropylmalate ⇌ H2O + 2-Isopropylmaleate in the stroma_0. 3-Isopropylmalate hydro-lyase (EC 4.2.1.33), encoded by Migut.G00571.1 or Migut.A01125.1.
- 2-Isopropylmalate ⇌ H2O + 2-Isopropylmaleate in the stroma_0. 2-Isopropylmalate hydro-lyase (EC 4.2.1.33), encoded by Migut.G00571.1 or Migut.A01125.1.
- NAD + 3-Isopropylmalate ⇌ NADH + H+ + 2-isopropyl-3-oxosuccinate in the stroma_0. 3-Isopropylmalate:NAD+ oxidoreductase (EC 1.1.1.85), encoded by Migut.I00728.1.
- H+ + 2-isopropyl-3-oxosuccinate → CO2 + 4MOP in the stroma_0. 2-Oxo-4-methyl-3-carboxypentanoate decarboxylation, encoded by unknown gene.
- Pyruvate + H+ + 2-Oxobutyrate → CO2 + 2-Aceto-2-hydroxybutanoate in the stroma_0. pyruvate 2 oxobutanoate acetaldehydetransferase decarboxylating d0 (EC 2.2.1.6), encoded by (Migut.D01268.1 or Migut.I00533.1) or (Migut.F01831.1 or Migut.N03047.1 or Migut.G00852.1).
- 2 Pyruvate + H+ → CO2 + (2S)-2-hydroxy-2-methyl-3-oxobutanoate in the stroma_0. pyruvate pyruvate acetaldehydetransferase decarboxylating d0 (EC 2.2.1.6, 4.1.3.18), encoded by (Migut.D01268.1 or Migut.I00533.1) or (Migut.F01831.1 or Migut.N03047.1 or Migut.G00852.1).
- 2,3-Dihydroxy-3-methylvalerate → H2O + 3MOP in the stroma_0. 2 3 Dihydroxy 3 methylvalerate dehydratase d0 (EC 4.2.1.9), encoded by Migut.N00344.1.
- H2O + Acetyl-CoA + 3-Methyl-2-oxobutanoate → CoA + H+ + 2-Isopropylmalate in the stroma_0. 3 carboxy 3 hydroxy 4 methylpentanoate 3 methyl 2 oxobutanoate lyase CoA acetylating d0 (EC 2.3.3.13, 4.1.3.12), encoded by Migut.G01068.1.